Glycine, serine, alanine, and threonine metabolism in Staphylococcus aureus subsp aureus 11819 97
Subsystem of AGORA2 Staphylococcus aureus subsp aureus 11819 97, a genome-scale metabolic model of Staphylococcus aureus subsp aureus 11819 97, version 2.01. It holds 21 reactions and 22 genes.

1. aspartate kinase, irreversible
   L-aspartate + ATP -> 4-Phospho-L-aspartate + ADP  (cytosol)
   Genes: 1123523.3.1264.peg or 1123523.3.1328.peg

2. aspartate-semialdehyde dehydrogenase, EC 1.2.1.11
   L-Aspartate 4-semialdehyde + NADP+ + phosphate <-> 4-Phospho-L-aspartate + H+ + NADPH  (cytosol)
   Genes: 1123523.3.1329_2.peg
   MetaNetX MNXR832

3. choline dehydrogenase, EC 1.1.1.-, 1.1.1.1
   Choline + NAD+ -> betaine aldehyde + H+ + NADH  (cytosol)
   Genes: MS7_RS14060
   Rhea 33054; KEGG R08557; MetaNetX MNXR96697

4. betaine-aldehyde dehydrogenase, EC 1.2.1.8
   betaine aldehyde + H2O + NAD+ -> glycine betaine + 2 H+ + NADH  (cytosol)
   Genes: MS7_RS14065
   Rhea 15308; KEGG R02565; MetaNetX MNXR96237

5. betaine-aldehyde dehydrogenase, EC 1.2.1.8
   betaine aldehyde + H2O + NADP+ -> glycine betaine + 2 H+ + NADPH  (cytosol)
   Genes: MS7_RS14065
   Rhea 30070; KEGG R02566; MetaNetX MNXR96238

6. glycerate dehydrogenase, EC 1.1.1.29
   H+ + 3-hydroxypyruvate + NADH <-> D-glycerate + NAD+  (cytosol)
   Genes: MS7_RS12455 or MS7_RS04755
   MetaNetX MNXR2769

7. Glycerate dehydrogenase (NADP), EC 1.1.1.79, 1.1.1.81
   H+ + 3-hydroxypyruvate + NADPH <-> D-glycerate + NADP+  (cytosol)
   Genes: MS7_RS12455 or MS7_RS04755
   MetaNetX MNXR3016

8. homoserine dehydrogenase (NADH), EC 1.1.1.3
   L-homoserine + NAD+ <-> L-Aspartate 4-semialdehyde + H+ + NADH  (cytosol)
   Genes: 1123523.3.1265.peg
   MetaNetX MNXR3044

9. homoserine dehydrogenase (NADPH), EC 1.1.1.3
   L-homoserine + NADP+ <-> L-Aspartate 4-semialdehyde + H+ + NADPH  (cytosol)
   Genes: 1123523.3.1265.peg
   MetaNetX MNXR3045

10. homoserine kinase, EC 2.7.1.39
   ATP + L-homoserine -> ADP + H+ + O-phosphonato-L-homoserine(2-)  (cytosol)
   Genes: 1123523.3.1267_6.peg
   Rhea 13988; KEGG R01771; MetaNetX MNXR100737

11. Threonine Synthase, EC 4.2.3.1
   H2O + O-phosphonato-L-homoserine(2-) -> phosphate + L-threonine  (cytosol)
   Genes: 1123523.3.1266.peg
   KEGG R01466; MetaNetX MNXR104846

12. Threonine aldolase
   L-threonine -> Acetaldehyde + Glycine  (cytosol)
   Genes: 1123523.3.1257.peg

13. glycine-cleavage complex, EC 1.4.4.2
   Glycine + H+ + Lipoylprotein -> S-Aminomethyldihydrolipoylprotein + CO2  (cytosol)
   Genes: MS7_RS08290 or MS7_RS08295
   MetaNetX MNXR55549

14. glycine cleavage complex, EC 2.1.2.10
   S-Aminomethyldihydrolipoylprotein + 5,6,7,8-Tetrahydrofolate -> Dihydrolipolprotein + 5,10-Methylenetetrahydrofolate + Ammonium  (cytosol)
   Genes: MS7_RS04615 and MS7_RS08300
   MetaNetX MNXR82977

15. glycine-cleavage complex, EC 1.8.1.4
   Dihydrolipolprotein + NAD+ -> H+ + Lipoylprotein + NADH  (cytosol)
   Genes: (MS7_RS04615 and unknown gene) or (MS7_RS04615 and MS7_RS08295 and MS7_RS08290)
   MetaNetX MNXR2572

16. Glycine Hydroxymethyltransferase, Reversible, EC 2.1.2.1
   L-serine + 5,6,7,8-Tetrahydrofolate <-> Glycine + H2O + 5,10-Methylenetetrahydrofolate  (cytosol)
   Genes: 1123523.3.2066.peg
   Rhea 15484; KEGG R00945; MetaNetX MNXR100142

17. glycine C-acetyltransferase irreversible
   Acetyl-CoA + Glycine -> L-2-amino-3-oxobutanoic acid + CoA  (cytosol)
   Genes: 1123523.3.519_4.peg

18. L-threonine dehydrogenase, EC 1.1.1.103
   NAD+ + L-threonine -> L-2-amino-3-oxobutanoic acid + H+ + NADH  (cytosol)
   Genes: 1123523.3.522.peg
   MetaNetX MNXR69968

19. L-Threonine Deaminase, EC 4.3.1.19
   L-threonine -> 2-Oxobutanoate + Ammonium  (cytosol)
   Genes: 1123523.3.1373_2.peg or 1123523.3.2015_3.peg
   KEGG R00996; MetaNetX MNXR104714

20. Phosphoserine Transaminase, EC 2.6.1.52
   3-phosphonatooxypyruvate(3-) + L-glutamate -> 2-Oxoglutarate + O-Phospho-L-serine  (cytosol)
   Genes: 1123523.3.1709_3.peg
   Rhea 14332; KEGG R04173; MetaNetX MNXR103225

21. Phosphoserine Phosphatase (L-Serine), EC 3.1.3.3
   H2O + O-Phospho-L-serine -> phosphate + L-serine  (cytosol)
   Genes: 1123523.3.1711_4.peg
   Rhea 21211; KEGG R00582; MetaNetX MNXR103260

Genes: 1123523.3.1329_2.peg, 1123523.3.1264.peg, 1123523.3.1328.peg, MS7_RS14065, MS7_RS14060, MS7_RS08290, MS7_RS08295, MS7_RS04615, MS7_RS08300, 1123523.3.2066.peg, 1123523.3.519_4.peg, MS7_RS12455, MS7_RS04755, 1123523.3.1265.peg, 1123523.3.1267_6.peg, 1123523.3.1709_3.peg, 1123523.3.1711_4.peg, 1123523.3.1257.peg, 1123523.3.522.peg, 1123523.3.1373_2.peg, 1123523.3.2015_3.peg, 1123523.3.1266.peg